SRR9274971.asm1 (Gibbons-Lab/2021_microbiome_course_data): Redox Metabolism
Organism: an organism or community that the file does not name
5 reactions and 9 genes.
The model file names no subsystems; reactions are grouped by the subsystem or pathway that their identifiers have in BiGG, VMH, KEGG or MetaCyc, so a group may be only a fragment of its pathway.

1. Aldehyde dehydrogenase  formaldehyde  NAD, EC 1.2.1.46
   Formaldehyde + H2O + NAD+ → Formate + 2 H+ + NADH  (cytosol)
   Genes: k141_1068_323 or k141_1082_7 or k141_499_3 or k141_529_6

2. CYTBD2
   2 H+ [cytosol] + Menaquinol 8 [cytosol] + 0.5 O2 [cytosol] → H2O [cytosol] + 2 H+ [extracellular space] + Menaquinone 8 [cytosol]
   Genes: k141_1006_1 and k141_445_6

3. Formyl coa hydrolase, EC 3.1.2.10
   Formyl-CoA(4-) + H2O → CoA + Formate + H+  (cytosol)
   Genes: k141_748_2

4. CMCBTFL
   Carboxymycobactin T (R=8 carbon, final carbon is carboxyl group) [cytosol] + Iron (Fe3+) [extracellular space] → Iron(III) chelated carboxymycobactin T (R=8 carbon, final carbon is carboxyl group) [cytosol]
   Genes: k141_765_3 and k141_765_4

5. CMCBTFU
   Iron(III) chelated carboxymycobactin T (R=8 carbon, final carbon is carboxyl group) → Carboxymycobactin T (R=8 carbon, final carbon is carboxyl group) + Iron (Fe3+) + H+  (cytosol)
   Genes: k141_765_3 and k141_765_4

Genes: k141_1068_323, k141_1082_7, k141_499_3, k141_529_6, k141_765_3, k141_765_4, k141_1006_1, k141_445_6, k141_748_2